B_fragilis_NCTC9343 (cumbof/muODE): (S)-propane-1,2-diol degradation
Organism: an organism or community that the file does not name
23 reactions and 7 genes.

1. ATP:acetate phosphotransferase (rxn00225_c0), EC 2.7.2.1
   ATP + Acetate <-> ADP + Acetylphosphate  (cytosol)
   Genes: NC_003228_3_2135 or NC_003228_3_403
   KEGG R00315; MetaNetX MNXR95269

2. Ethanol:NAD+ oxidoreductase (rxn00543_c0), EC 1.1.1.1
   NAD + Ethanol <-> H+ + NADH + Acetaldehyde  (cytosol)
   Genes: NC_003228_3_203
   KEGG R00754; MetaNetX MNXR95725

3. propanoyl-CoA:phosphate propanoyltransferase (rxn00670_c0), EC 2.3.1.222
   Phosphate + Propionyl-CoA <-> CoA + Propionyl phosphate  (cytosol)
   Genes: NC_003228_3_402
   KEGG R00921; MetaNetX MNXR102416

4. ATP:propanoate phosphotransferase (rxn00985_c0), EC 2.7.2.15, 2.7.2.1
   ATP + Propionate <-> ADP + Propionyl phosphate  (cytosol)
   Genes: NC_003228_3_2135 or NC_003228_3_403
   KEGG R01353; MetaNetX MNXR106946

5. Glycerol:NAD+ oxidoreductase (rxn00763_c0), EC 1.1.1.21
   NAD + Glycerol <-> H+ + NADH + D-Glyceraldehyde  (cytosol)
   Genes: NC_003228_3_203 or NC_003228_3_2035 or NC_003228_3_722
   KEGG R01036; MetaNetX MNXR95709

6. ATP:butanoate 1-phosphotransferase (rxn01236_c0), EC 2.7.2.7, 2.7.2.1, 2.7.2.15, 2.7.2.14
   ATP + Butyrate <-> ADP + Butanoylphosphate  (cytosol)
   Genes: NC_003228_3_4067
   KEGG R01688; MetaNetX MNXR107122

7. Retinol:NAD+ oxidoreductase (rxn01530_c0), EC 1.1.1.1
   NAD + Retinol <-> H+ + NADH + Retinal  (cytosol)
   Genes: NC_003228_3_203
   KEGG R02124; MetaNetX MNXR103439

8. (R)-Mevalonate:NAD+ oxidoreductase (rxn01608_c0), EC 1.1.1.1
   NADH + Mevaldate -> NAD + Mevalonic acid  (cytosol)
   Genes: NC_003228_3_203
   KEGG R02246; MetaNetX MNXR107403

9. Propane-1,3-diol:NAD+ 1-oxidoreductase (rxn01710_c0), EC 1.1.1.202
   H+ + NADH + Propanal <-> NAD + Optal  (cytosol)
   Genes: NC_003228_3_203
   KEGG R02377; MetaNetX MNXR95727

10. Phenylethylalcohol:NAD+ oxidoreductase (rxn01902_c0), EC 1.1.1.1
   NAD + 2-phenylethanol <-> H+ + NADH + alpha-Tolualdehyde  (cytosol)
   Genes: NC_003228_3_203
   KEGG R02611; MetaNetX MNXR95722

11. ATP:branched-chain-fatty-acid 1-phosphotransferase (rxn02812_c0), EC 2.7.2.7, 2.7.2.1, 2.7.2.15, 2.7.2.14
   H+ + ATP + Isobutyrate <-> ADP + 2-Methylpropionyl phosphate  (cytosol)
   Genes: NC_003228_3_4067
   KEGG R04002; MetaNetX MNXR108581

12. 4-Hydroxyphenylethanol:NAD+ oxidoreductase (rxn02996_c0), EC 1.1.1.1
   NAD + Tyrosol <-> H+ + NADH + 4-Hydroxyphenylacetaldehyde  (cytosol)
   Genes: NC_003228_3_203
   KEGG R04304; MetaNetX MNXR108795

13. rxn03282 (rxn03282_c0), EC 1.1.1.1
   NAD + 5beta-Cholestane-3alpha,7alpha,26-triol <-> H+ + NADH + 3alpha,7alpha-Dihydroxy-5beta-cholestan-26-al  (cytosol)
   Genes: NC_003228_3_203
   KEGG R04805; MetaNetX MNXR109129

14. 3,4-Dihydroxyphenylethyleneglycol:NAD+ oxidoreductase (rxn03333_c0), EC 1.1.1.1
   NAD + 3,4-Dihydroxyphenylethyleneglycol <-> H+ + NADH + 3,4-Dihydroxymandelaldehyde  (cytosol)
   Genes: NC_003228_3_203
   KEGG R04880; MetaNetX MNXR94833

15. 3-Methylbutanol:NAD(P) oxidoreductase (rxn03955_c0), EC 1.1.1.1
   NAD + Isoamyl alcohol <-> H+ + NADH + 3-Methylbutanal  (cytosol)
   Genes: NC_003228_3_203
   MetaNetX MNXR95720

16. 1-hydroxymethylnaphthalene:NAD+ oxidoreductase (rxn04726_c0), EC 1.1.1.1
   NAD + 1-Naphthalenemethanol <-> H+ + NADH + 1-Naphthaldehyde  (cytosol)
   Genes: NC_003228_3_203
   KEGG R06917; MetaNetX MNXR110642

17. (2-naphthyl)methanol:NAD+ oxidoreductase (rxn04736_c0), EC 1.1.1.1
   NAD + (2-Naphthyl)methanol <-> H+ + NADH + 2-Naphthaldehyde  (cytosol)
   Genes: NC_003228_3_203
   KEGG R06927; MetaNetX MNXR110652

18. Trichloroethanol:NAD+ oxidoreductase (rxn04908_c0), EC 1.1.1.1
   H+ + NADH + Chloral hydrate -> H2O + NAD + Trichloroethanol  (cytosol)
   Genes: NC_003228_3_203
   KEGG R07105; MetaNetX MNXR110813

19. alcophosphamide:NAD+ oxidoreductase (rxn11809_c0), EC 1.1.1.1
   H+ + NADH + Aldophosphamide <-> NAD + Alcophosphamide  (cytosol)
   Genes: NC_003228_3_203
   KEGG R08281; MetaNetX MNXR111836

20. 2-phenyl-1,3-propanediol monocarbamate:NAD+ oxidoreductase (rxn11834_c0), EC 1.1.1.1
   NAD + 2-Phenyl-1,3-propanediol monocarbamate <-> H+ + NADH + 3-Carbamoyl-2-phenylpropionaldehyde  (cytosol)
   Genes: NC_003228_3_203
   KEGG R08306; MetaNetX MNXR111858

21. 4-hydroxy-5-phenyltetrahydro-1,3-oxazin-2-one:NAD+ oxidoreductase (rxn11838_c0), EC 1.1.1.1
   NAD + 4-Hydroxy-5-phenyltetrahydro-1,3-oxazin-2-one <-> H+ + NADH + 5-Phenyl-1,3-oxazinane-2,4-dione  (cytosol)
   Genes: NC_003228_3_203
   KEGG R08310; MetaNetX MNXR111862

22. trans-3-Chloro-2-propene-1-ol:NAD+ oxidoreductase (rxn14054_c0), EC 1.1.1.1
   NAD + trans-3-Chloro-2-propene-1-ol <-> H+ + NADH + 3-Chloroallyl aldehyde  (cytosol)
   Genes: NC_003228_3_203
   KEGG R05233; MetaNetX MNXR109409

23. cis-3-Chloro-2-propene-1-ol:NAD+ oxidoreductase (rxn14089_c0), EC 1.1.1.1
   NAD + cis-3-Chloro-2-propene-1-ol <-> H+ + NADH + cis-3-Chloroallyl aldehyde  (cytosol)
   Genes: NC_003228_3_203
   KEGG R05234; MetaNetX MNXR109410